One subsystem of modelPP_PH20 (edkerk/pcSecYeastSpecies), a genome-scale metabolic model of Komagataella phaffii GS115: 6212 reactions and 186 genes (part 15 of 31).
The model file names no subsystems; reactions are grouped by the subsystem or pathway that their identifiers have in BiGG, VMH, KEGG or MetaCyc, so a group may be only a fragment of its pathway.

- H2O [cytoplasm] + PAS_chr2-2_0048_translocate_3 [cytoplasm] => PAS_chr2-2_0048 [endoplasmic reticulum] + PAS_chr2-2_0048_sp [endoplasmic reticulum]. PAS_chr2-2_0048_Signal peptidase, no gene assigned.
- PAS_chr2-2_0048_sp [endoplasmic reticulum] => PAS_chr2-2_0048_sp [cytoplasm]. PAS_chr2-2_0048_export sp to cytosol, no gene assigned.
- 8 Ubiquitin_for_Transfer [cytoplasm] + PAS_chr2-2_0048_DSB_OG_M1_misf_G5 [endoplasmic reticulum] => 8 Ubiquitin [cytoplasm] + PAS_chr2-2_0048_DSB_OG_M1_misf_G6 [cytoplasm]. PAS_chr2-2_0048_DSB_OG_M1_Survaliancecplx formation of misfoled protein_Yos9p_Hrd1p_Hrd3p, no gene assigned.
- PAS_chr2-2_0048_DSB_OG_M1_misf_G6 [cytoplasm] => D-Mannose [endoplasmic reticulum] + PAS_chr2-2_0048_misfolding [cytoplasm]. PAS chr2-2 0048 DSB OG M1 ERAD sec Dsk2p Rad23p Png1p Uba1p complex, no gene assigned.
- PAS_chr2-2_0048_DSB_OG_M1_COP_coated [endoplasmic reticulum] => PAS_chr2-2_0048_DSB_OG_M1_COP_coated [cytoplasm]. PAS_chr2-2_0048_DSB_OG_M1_COPII_common_ERGLA_Sec12p_Sar1p_Sec23p_Sec24p_Erv29p COPII formation, no gene assigned.
- H2O [cytoplasm] + GTP [cytoplasm] + PAS_chr2-2_0048_DSB_OG_M1_COP_coated [cytoplasm] => H+ [cytoplasm] + Phosphate [cytoplasm] + GDP [cytoplasm] + PAS_chr2-2_0048_DSB_OG_M1 [Golgi]. PAS_chr2-2_0048_DSB_OG_M1_COPII_common_ERGLA_Ypt1p_Uso1p_Bet3p_Bet5p_Trs20p_Trs23p_Trs31p_Trs33p COPII fusion, no gene assigned.
- PAS_chr2-2_0048_DSB_OG_M1_GOG_G1_mature [Golgi] => PAS_chr2-2_0048_folding [mitochondrion]. PAS chr2-2 0048 DSB OG M1 GOG G1 mature transportFromGolgiToOthercompartment, no gene assigned.
- PAS_chr2-2_0048_folding [mitochondrion] => AKGDam_no_2_fwd_complex [cytoplasm]. AKGDam_no_2_fwd_complex_formation, no gene assigned.
- PAS_chr2-2_0048_folding [mitochondrion] => AKGDam_no_2_rvs_complex [cytoplasm]. AKGDam_no_2_rvs_complex_formation, no gene assigned.
- PAS_chr2-2_0048_folding [mitochondrion] => GCC2am_no_2_fwd_complex [cytoplasm]. GCC2am_no_2_fwd_complex_formation, no gene assigned.
- PAS_chr2-2_0048_folding [mitochondrion] => GCC2am_no_2_rvs_complex [cytoplasm]. GCC2am_no_2_rvs_complex_formation, no gene assigned.
- PAS_chr2-2_0048_folding [mitochondrion] => GCC2cm_no_2_fwd_complex [cytoplasm]. GCC2cm_no_2_fwd_complex_formation, no gene assigned.
- PAS_chr2-2_0048_folding [mitochondrion] => GCC2cm_no_2_rvs_complex [cytoplasm]. GCC2cm_no_2_rvs_complex_formation, no gene assigned.
- PAS_chr2-2_0048_folding [mitochondrion] => GLYCLm_no_2_fwd_complex [cytoplasm]. GLYCLm_no_2_fwd_complex_formation, no gene assigned.
- PAS_chr2-2_0048_folding [mitochondrion] => GCC2bim_no_2_fwd_complex [cytoplasm]. GCC2bim_no_2_fwd_complex_formation, no gene assigned.
- PAS_chr2-2_0048_folding [mitochondrion] => AKGDbm_no_2_fwd_complex [cytoplasm]. AKGDbm_no_2_fwd_complex_formation, no gene assigned.
- PAS_chr2-2_0048_folding [mitochondrion] => GCCam_no_2_fwd_complex [cytoplasm]. GCCam_no_2_fwd_complex_formation, no gene assigned.
- PAS_chr2-2_0048_folding [mitochondrion] => GCCam_no_2_rvs_complex [cytoplasm]. GCCam_no_2_rvs_complex_formation, no gene assigned.
- PAS_chr2-2_0048_folding [mitochondrion] => GCCbim_no_2_fwd_complex [cytoplasm]. GCCbim_no_2_fwd_complex_formation, no gene assigned.
- PAS_chr2-2_0048_folding [mitochondrion] => GCCcm_no_2_fwd_complex [cytoplasm]. GCCcm_no_2_fwd_complex_formation, no gene assigned.
- PAS_chr2-2_0048_folding [mitochondrion] => GCCcm_no_2_rvs_complex [cytoplasm]. GCCcm_no_2_rvs_complex_formation, no gene assigned.
- PAS_chr2-2_0048_folding [mitochondrion] => PDHcm_no_2_fwd_complex [cytoplasm]. PDHcm_no_2_fwd_complex_formation, no gene assigned.
- 7 H2O [cytoplasm] + 7 ATP [cytoplasm] + PAS_chr2-2_0063_translocate_3 [cytoplasm] => 7 H+ [cytoplasm] + 7 Phosphate [cytoplasm] + 7 ADP [cytoplasm] + PAS_chr2-2_0063 [endoplasmic reticulum]. PAS_chr2-2_0063_Post_translation_PSTA_sec_BIP_NEFS_complex, no gene assigned.
- H2O [cytoplasm] + PAS_chr2-2_0063_translocate_3 [cytoplasm] => PAS_chr2-2_0063 [endoplasmic reticulum] + PAS_chr2-2_0063_sp [endoplasmic reticulum]. PAS_chr2-2_0063_Signal peptidase, no gene assigned.
- PAS_chr2-2_0063_sp [endoplasmic reticulum] => PAS_chr2-2_0063_sp [cytoplasm]. PAS_chr2-2_0063_export sp to cytosol, no gene assigned.
- 8 Ubiquitin_for_Transfer [cytoplasm] + PAS_chr2-2_0063_misf_G5 [endoplasmic reticulum] => 8 Ubiquitin [cytoplasm] + PAS_chr2-2_0063_misf_G6 [cytoplasm]. PAS_chr2-2_0063_ERADM_sec_Sbh1p_Sss1p_Ssh1p_Cdc48p_Ubx2p_Ufd1p_Npl4p_complex, no gene assigned.
- PAS_chr2-2_0063_COP_coated [endoplasmic reticulum] => PAS_chr2-2_0063_COP_coated [cytoplasm]. PAS_chr2-2_0063_COPII_common_ERGLA_Sec12p_Sar1p_Sec23p_Sec24p_Erv29p COPII formation, no gene assigned.
- H2O [cytoplasm] + GTP [cytoplasm] + PAS_chr2-2_0063_COP_coated [cytoplasm] => H+ [cytoplasm] + Phosphate [cytoplasm] + GDP [cytoplasm] + PAS_chr2-2_0063 [Golgi]. PAS_chr2-2_0063_COPII_common_ERGLA_Ypt1p_Uso1p_bug1p_Bet3p_Bet5p_Trs20p_Trs23p_Trs31p_Trs33p COPII fusion, no gene assigned.
- 2 H2O [cytoplasm] + 2 GTP [cytoplasm] + PAS_chr2-2_0063_mature [Golgi] => 2 H+ [cytoplasm] + 2 Phosphate [cytoplasm] + 2 GDP [cytoplasm] + PAS_chr2-2_0063_mature_COPI_G1 [cytoplasm]. PAS chr2-2 0063 mature GLER COPI formation Arf1p Gea2p Rer1p Erd2p Cop1p Sec26p Sec27p Sec21p Ret2p Sec28p Ret3p, no gene assigned.
- PAS_chr2-2_0063_mature_COPI_G1 [cytoplasm] => PAS_chr2-2_0063_mature [endoplasmic reticulum]. PAS chr2-2 0063 mature GLER COPI uncoating and fission Rer1p Ret2p Cop1p Sec27p Sec21p Bet1p, no gene assigned.
- PAS_chr2-2_0063_mature [endoplasmic reticulum] => PAS_chr2-2_0063_folding [endoplasmic reticulum membrane]. PAS_chr2-2_0063_mature_GLER3_final demand, no gene assigned.
- PAS_chr2-2_0063_folding [endoplasmic reticulum membrane] => ADHAPR_PP_no_1_fwd_complex [cytoplasm]. ADHAPR_PP_no_1_fwd_complex_formation, no gene assigned.
- 12 H2O [cytoplasm] + 12 ATP [cytoplasm] + PAS_chr2-2_0065_translocate_3 [cytoplasm] => 12 H+ [cytoplasm] + 12 Phosphate [cytoplasm] + 12 ADP [cytoplasm] + PAS_chr2-2_0065 [endoplasmic reticulum]. PAS_chr2-2_0065_Post_translation_PSTA_sec_BIP_NEFS_complex, no gene assigned.
- H2O [cytoplasm] + PAS_chr2-2_0065_translocate_3 [cytoplasm] => PAS_chr2-2_0065 [endoplasmic reticulum] + PAS_chr2-2_0065_sp [endoplasmic reticulum]. PAS_chr2-2_0065_Signal peptidase, no gene assigned.
- PAS_chr2-2_0065_sp [endoplasmic reticulum] => PAS_chr2-2_0065_sp [cytoplasm]. PAS_chr2-2_0065_export sp to cytosol, no gene assigned.
- 8 Ubiquitin_for_Transfer [cytoplasm] + PAS_chr2-2_0065_misf_G5 [endoplasmic reticulum] => 8 Ubiquitin [cytoplasm] + PAS_chr2-2_0065_misf_G6 [cytoplasm]. PAS_chr2-2_0065_Survaliancecplx formation of misfoled protein_Yos9p_Hrd1p_Hrd3p, no gene assigned.
- PAS_chr2-2_0065_COP_coated [endoplasmic reticulum] => PAS_chr2-2_0065_COP_coated [cytoplasm]. PAS_chr2-2_0065_COPII_common_ERGLA_Sec12p_Sar1p_Sec23p_Sec24p_Erv29p COPII formation, no gene assigned.
- H2O [cytoplasm] + GTP [cytoplasm] + PAS_chr2-2_0065_COP_coated [cytoplasm] => H+ [cytoplasm] + Phosphate [cytoplasm] + GDP [cytoplasm] + PAS_chr2-2_0065 [Golgi]. PAS_chr2-2_0065_COPII_common_ERGLA_Ypt1p_Uso1p_bug1p_Bet3p_Bet5p_Trs20p_Trs23p_Trs31p_Trs33p COPII fusion, no gene assigned.
- 4 H2O [cytoplasm] + 4 GTP [cytoplasm] + PAS_chr2-2_0065_mature [Golgi] => 4 H+ [cytoplasm] + 4 Phosphate [cytoplasm] + 4 GDP [cytoplasm] + PAS_chr2-2_0065_folding [vacuolar membrane]. PAS_chr2-2_0065_mature_Direct vacuol transit pathway_Apl6p_Aps3p_Apm3p_Apl5p_Vam3p_Clc1p_Chc1p_Arf1p_Swa2p_Vps1p, no gene assigned.
- PAS_chr2-2_0065_folding [vacuolar membrane] => NFORTYRt_no_1_fwd_complex [cytoplasm]. NFORTYRt_no_1_fwd_complex_formation, no gene assigned.
- H2O [cytoplasm] + PAS_chr2-2_0076_translocate_3 [cytoplasm] => PAS_chr2-2_0076 [endoplasmic reticulum] + PAS_chr2-2_0076_sp [endoplasmic reticulum]. PAS_chr2-2_0076 Signal peptidase, no gene assigned.
- PAS_chr2-2_0076_sp [endoplasmic reticulum] => PAS_chr2-2_0076_sp [cytoplasm]. PAS_chr2-2_0076_export sp to cytosol, no gene assigned.
- 8 Ubiquitin_for_Transfer [cytoplasm] + PAS_chr2-2_0076_M9_misf_G5 [endoplasmic reticulum] => 8 Ubiquitin [cytoplasm] + PAS_chr2-2_0076_M9_misf_G6 [cytoplasm]. PAS chr2-2 0076 M9 ERADM sec Sbh1p Sss1p Ssh1p Cdc48p Ubx2p Ufd1p Npl4p complex, no gene assigned.
- PAS_chr2-2_0076_M9_misf_G6 [cytoplasm] => 6 N-Acetyl-D-glucosamine 1-phosphate [cytoplasm] + 21 D-Mannose [endoplasmic reticulum] + PAS_chr2-2_0076_misfolding [cytoplasm]. PAS chr2-2 0076 M9 ERAD sec Dsk2p Rad23p Png1p Uba1p complex, no gene assigned.
- PAS_chr2-2_0076_M8_COP_coated [endoplasmic reticulum] => PAS_chr2-2_0076_M8_COP_coated [cytoplasm]. PAS_chr2-2_0076_M8_COPII_common_ERGLA_Sec12p_Sar1p_Sec23p_Sec24p_Erv29p COPII formation, no gene assigned.
- H2O [cytoplasm] + GTP [cytoplasm] + PAS_chr2-2_0076_M8_COP_coated [cytoplasm] => H+ [cytoplasm] + Phosphate [cytoplasm] + GDP [cytoplasm] + PAS_chr2-2_0076_M8 [Golgi]. PAS_chr2-2_0076_M8_COPII_common_ERGLA_Ypt1p_Uso1p_bug1p_Bet3p_Bet5p_Trs20p_Trs23p_Trs31p_Trs33p COPII fusion, no gene assigned.
- 2 H2O [cytoplasm] + 2 GTP [cytoplasm] + PAS_chr2-2_0076_M8_GNG_G4_mature [Golgi] => 2 H+ [cytoplasm] + 2 Phosphate [cytoplasm] + 2 GDP [cytoplasm] + PAS_chr2-2_0076_M8_GNG_G4_mature_COPI_G1 [cytoplasm]. PAS chr2-2 0076 M8 GNG G4 mature GLER COPI formation Arf1p Gea2p Rer1p Erd2p Cop1p Sec26p Sec27p Sec21p Ret2p Sec28p Ret3p, no gene assigned.
- PAS_chr2-2_0076_M8_GNG_G4_mature_COPI_G1 [cytoplasm] => PAS_chr2-2_0076_mature [endoplasmic reticulum]. PAS chr2-2 0076 M8 GNG G4 mature GLER COPI uncoating and fission Rer1p Ret2p Cop1p Sec27p Sec21p Bet1p, no gene assigned.
- PAS_chr2-2_0076_mature [endoplasmic reticulum] => PAS_chr2-2_0076_folding [endoplasmic reticulum membrane]. PAS_chr2-2_0076_M8_GNG_G4_mature_GLER3_final demand, no gene assigned.
- PAS_chr2-2_0076_folding [endoplasmic reticulum membrane] => M4BET2er_no_1_fwd_complex [cytoplasm]. M4BET2er_no_1_fwd_complex_formation, no gene assigned.
- PAS_chr2-2_0076_folding [endoplasmic reticulum membrane] => M4BET2er_no_1_rvs_complex [cytoplasm]. M4BET2er_no_1_rvs_complex_formation, no gene assigned.
- 13 H2O [cytoplasm] + 13 ATP [cytoplasm] + PAS_chr2-2_0084_translocate_3 [cytoplasm] => 13 H+ [cytoplasm] + 13 Phosphate [cytoplasm] + 13 ADP [cytoplasm] + PAS_chr2-2_0084 [endoplasmic reticulum]. PAS_chr2-2_0084_Post_translation_PSTA_sec_BIP_NEFS_complex, no gene assigned.
- H2O [cytoplasm] + PAS_chr2-2_0084_translocate_3 [cytoplasm] => PAS_chr2-2_0084 [endoplasmic reticulum] + PAS_chr2-2_0084_sp [endoplasmic reticulum]. PAS_chr2-2_0084_Signal peptidase, no gene assigned.
- PAS_chr2-2_0084_sp [endoplasmic reticulum] => PAS_chr2-2_0084_sp [cytoplasm]. PAS_chr2-2_0084_export sp to cytosol, no gene assigned.
- 8 Ubiquitin_for_Transfer [cytoplasm] + PAS_chr2-2_0084_OG_M1_M9_misf_G5 [endoplasmic reticulum] => 8 Ubiquitin [cytoplasm] + PAS_chr2-2_0084_OG_M1_M9_misf_G6 [cytoplasm]. PAS chr2-2 0084 OG M1 M9 ERADM sec Sbh1p Sss1p Ssh1p Cdc48p Ubx2p Ufd1p Npl4p complex, no gene assigned.
- PAS_chr2-2_0084_OG_M1_M9_misf_G6 [cytoplasm] => 6 N-Acetyl-D-glucosamine 1-phosphate [cytoplasm] + 22 D-Mannose [endoplasmic reticulum] + PAS_chr2-2_0084_misfolding [cytoplasm]. PAS chr2-2 0084 OG M1 M9 ERAD sec Dsk2p Rad23p Png1p Uba1p complex, no gene assigned.
- PAS_chr2-2_0084_OG_M1_M8_COP_coated [endoplasmic reticulum] => PAS_chr2-2_0084_OG_M1_M8_COP_coated [cytoplasm]. PAS_chr2-2_0084_OG_M1_M8_COPII_common_ERGLA_Sec12p_Sar1p_Sec23p_Sec24p_Erv29p COPII formation, no gene assigned.
- H2O [cytoplasm] + GTP [cytoplasm] + PAS_chr2-2_0084_OG_M1_M8_COP_coated [cytoplasm] => H+ [cytoplasm] + Phosphate [cytoplasm] + GDP [cytoplasm] + PAS_chr2-2_0084_OG_M1_M8 [Golgi]. PAS_chr2-2_0084_OG_M1_M8_COPII_common_ERGLA_Ypt1p_Uso1p_bug1p_Bet3p_Bet5p_Trs20p_Trs23p_Trs31p_Trs33p COPII fusion, no gene assigned.
- 2 H2O [cytoplasm] + 2 GTP [cytoplasm] + PAS_chr2-2_0084_OG_M1_M8_GNG_G4_GOG_G1_mature [Golgi] => 2 H+ [cytoplasm] + 2 Phosphate [cytoplasm] + 2 GDP [cytoplasm] + PAS_chr2-2_0084_OG_M1_M8_GNG_G4_GOG_G1_mature_COPI_G1 [cytoplasm]. PAS chr2-2 0084 OG M1 M8 GNG G4 GOG G1 mature GLER COPI formation Arf1p Gea2p Rer1p Erd2p Cop1p Sec26p Sec27p Sec21p Ret2p Sec28p Ret3p, no gene assigned.
- PAS_chr2-2_0084_OG_M1_M8_GNG_G4_GOG_G1_mature_COPI_G1 [cytoplasm] => PAS_chr2-2_0084_mature [endoplasmic reticulum]. PAS chr2-2 0084 OG M1 M8 GNG G4 GOG G1 mature GLER COPI uncoating and fission Rer1p Ret2p Cop1p Sec27p Sec21p Bet1p, no gene assigned.
- PAS_chr2-2_0084_mature [endoplasmic reticulum] => PAS_chr2-2_0084_folding [endoplasmic reticulum membrane]. PAS_chr2-2_0084_OG_M1_M8_GNG_G4_GOG_G1_mature_GLER3_final demand, no gene assigned.
- PAS_chr2-2_0084_folding [endoplasmic reticulum membrane] => ALKPv_no_1_fwd_complex [cytoplasm]. ALKPv_no_1_fwd_complex_formation, no gene assigned.
- PAS_chr2-2_0084_folding [endoplasmic reticulum membrane] => AKP1_no_1_fwd_complex [cytoplasm]. AKP1_no_1_fwd_complex_formation, no gene assigned.
- 2 H2O [cytoplasm] + 2 ATP [cytoplasm] + PAS_chr2-2_0092_translocate_3 [cytoplasm] => 2 H+ [cytoplasm] + 2 Phosphate [cytoplasm] + 2 ADP [cytoplasm] + PAS_chr2-2_0092 [endoplasmic reticulum]. PAS_chr2-2_0092_Post_translation_PSTA_sec_BIP_NEFS_complex, no gene assigned.
- H2O [cytoplasm] + PAS_chr2-2_0092_translocate_3 [cytoplasm] => PAS_chr2-2_0092 [endoplasmic reticulum] + PAS_chr2-2_0092_sp [endoplasmic reticulum]. PAS_chr2-2_0092_Signal peptidase, no gene assigned.
- PAS_chr2-2_0092_sp [endoplasmic reticulum] => PAS_chr2-2_0092_sp [cytoplasm]. PAS_chr2-2_0092_export sp to cytosol, no gene assigned.
- 8 Ubiquitin_for_Transfer [cytoplasm] + PAS_chr2-2_0092_misf_G5 [endoplasmic reticulum] => 8 Ubiquitin [cytoplasm] + PAS_chr2-2_0092_misf_G6 [cytoplasm]. PAS_chr2-2_0092_Survaliancecplx formation of misfoled protein_Yos9p_Hrd1p_Hrd3p, no gene assigned.
- PAS_chr2-2_0092_COP_coated [endoplasmic reticulum] => PAS_chr2-2_0092_COP_coated [cytoplasm]. PAS_chr2-2_0092_COPII_common_ERGLA_Sec12p_Sar1p_Sec23p_Sec24p_Erv29p COPII formation, no gene assigned.
- H2O [cytoplasm] + GTP [cytoplasm] + PAS_chr2-2_0092_COP_coated [cytoplasm] => H+ [cytoplasm] + Phosphate [cytoplasm] + GDP [cytoplasm] + PAS_chr2-2_0092 [Golgi]. PAS_chr2-2_0092_COPII_common_ERGLA_Ypt1p_Uso1p_Bet3p_Bet5p_Trs20p_Trs23p_Trs31p_Trs33p COPII fusion, no gene assigned.
- PAS_chr2-2_0092_mature [Golgi] => PAS_chr2-2_0092_folding [mitochondrion]. PAS chr2-2 0092 mature transportFromGolgiToOthercompartment, no gene assigned.
- 26 H2O [cytoplasm] + 26 ATP [cytoplasm] + PAS_chr2-2_0094_translocate_3 [cytoplasm] => 26 H+ [cytoplasm] + 26 Phosphate [cytoplasm] + 26 ADP [cytoplasm] + PAS_chr2-2_0094 [endoplasmic reticulum]. PAS_chr2-2_0094_Post_translation_PSTA_sec_BIP_NEFS_complex, no gene assigned.
- H2O [cytoplasm] + PAS_chr2-2_0094_translocate_3 [cytoplasm] => PAS_chr2-2_0094 [endoplasmic reticulum] + PAS_chr2-2_0094_sp [endoplasmic reticulum]. PAS_chr2-2_0094_Signal peptidase, no gene assigned.
- PAS_chr2-2_0094_sp [endoplasmic reticulum] => PAS_chr2-2_0094_sp [cytoplasm]. PAS_chr2-2_0094_export sp to cytosol, no gene assigned.
- 8 Ubiquitin_for_Transfer [cytoplasm] + PAS_chr2-2_0094_OG_M1_misf_G5 [endoplasmic reticulum] => 8 Ubiquitin [cytoplasm] + PAS_chr2-2_0094_OG_M1_misf_G6 [cytoplasm]. PAS_chr2-2_0094_OG_M1_Survaliancecplx formation of misfoled protein_Yos9p_Hrd1p_Hrd3p, no gene assigned.
- PAS_chr2-2_0094_OG_M1_misf_G6 [cytoplasm] => 2 D-Mannose [endoplasmic reticulum] + PAS_chr2-2_0094_misfolding [cytoplasm]. PAS chr2-2 0094 OG M1 ERAD sec Dsk2p Rad23p Png1p Uba1p complex, no gene assigned.
- PAS_chr2-2_0094_OG_M1_COP_coated [endoplasmic reticulum] => PAS_chr2-2_0094_OG_M1_COP_coated [cytoplasm]. PAS_chr2-2_0094_OG_M1_COPII_common_ERGLA_Sec12p_Sar1p_Sec23p_Sec24p_Erv29p COPII formation, no gene assigned.
- H2O [cytoplasm] + GTP [cytoplasm] + PAS_chr2-2_0094_OG_M1_COP_coated [cytoplasm] => H+ [cytoplasm] + Phosphate [cytoplasm] + GDP [cytoplasm] + PAS_chr2-2_0094_OG_M1 [Golgi]. PAS_chr2-2_0094_OG_M1_COPII_common_ERGLA_Ypt1p_Uso1p_bug1p_Bet3p_Bet5p_Trs20p_Trs23p_Trs31p_Trs33p COPII fusion, no gene assigned.
- PAS_chr2-2_0094_OG_M1_GOG_G1_mature [Golgi] => PAS_chr2-2_0094_folding [Golgi membrane]. PAS chr2-2 0094 OG M1 GOG G1 mature transportFromGolgiToOthercompartment, no gene assigned.
- PAS_chr2-2_0094_folding [Golgi membrane] => CHTNS_no_2_fwd_complex [cytoplasm]. CHTNS_no_2_fwd_complex_formation, no gene assigned.
- 17 H2O [cytoplasm] + 17 ATP [cytoplasm] + PAS_chr2-2_0101_translocate_3 [cytoplasm] => 17 H+ [cytoplasm] + 17 Phosphate [cytoplasm] + 17 ADP [cytoplasm] + PAS_chr2-2_0101 [endoplasmic reticulum]. PAS_chr2-2_0101_Post_translation_PSTA_sec_BIP_NEFS_complex, no gene assigned.
- H2O [cytoplasm] + PAS_chr2-2_0101_translocate_3 [cytoplasm] => PAS_chr2-2_0101 [endoplasmic reticulum] + PAS_chr2-2_0101_sp [endoplasmic reticulum]. PAS_chr2-2_0101_Signal peptidase, no gene assigned.
- PAS_chr2-2_0101_sp [endoplasmic reticulum] => PAS_chr2-2_0101_sp [cytoplasm]. PAS_chr2-2_0101_export sp to cytosol, no gene assigned.
- 8 Ubiquitin_for_Transfer [cytoplasm] + PAS_chr2-2_0101_misf_G5 [endoplasmic reticulum] => 8 Ubiquitin [cytoplasm] + PAS_chr2-2_0101_misf_G6 [cytoplasm]. PAS_chr2-2_0101_Survaliancecplx formation of misfoled protein_Yos9p_Hrd1p_Hrd3p, no gene assigned.
- PAS_chr2-2_0101_COP_coated [endoplasmic reticulum] => PAS_chr2-2_0101_COP_coated [cytoplasm]. PAS_chr2-2_0101_COPII_common_ERGLA_Sec12p_Sar1p_Sec23p_Sec24p_Erv29p COPII formation, no gene assigned.
- H2O [cytoplasm] + GTP [cytoplasm] + PAS_chr2-2_0101_COP_coated [cytoplasm] => H+ [cytoplasm] + Phosphate [cytoplasm] + GDP [cytoplasm] + PAS_chr2-2_0101 [Golgi]. PAS_chr2-2_0101_COPII_common_ERGLA_Ypt1p_Uso1p_bug1p_Bet3p_Bet5p_Trs20p_Trs23p_Trs31p_Trs33p COPII fusion, no gene assigned.
- H2O [cytoplasm] + GTP [cytoplasm] + PAS_chr2-2_0101_mature [Golgi] => H+ [cytoplasm] + Phosphate [cytoplasm] + GDP [cytoplasm] + PAS_chr2-2_0101_folding [cell envelope]. PAS chr2-2 0101 mature LDSV Arf1p Sec3p Sec5p Sec6p Sec8p Sec10p Sec15p Exo70p Exo84p Sec4p Chc1p Clc1p, no gene assigned.
- PAS_chr2-2_0101_folding [cell envelope] => PTRCtex2_no_1_fwd_complex [cytoplasm]. PTRCtex2_no_1_fwd_complex_formation, no gene assigned.
- PAS_chr2-2_0101_folding [cell envelope] => SPMDtex2_no_1_fwd_complex [cytoplasm]. SPMDtex2_no_1_fwd_complex_formation, no gene assigned.
- PAS_chr2-2_0104_peptide [cytoplasm] => PAS_chr2-2_0104_peptide [nucleus]. Importing PAS_chr2-2_0104 into n, no gene assigned.
- PAS_chr2-2_0104_subunit [nucleus] => PAS_chr2-2_0104_subunit [cytoplasm]. export PAS_chr2-2_0104 subunit from n, no gene assigned.
- PAS_chr2-2_0104_subunit [nucleus] => PAS_chr2-2_0104_subunit [cytoplasm]. export PAS_chr2-2_0104 subunit from n, no gene assigned.
- H2O [cytoplasm] + PAS_chr2-2_0105_translocate_3 [cytoplasm] => PAS_chr2-2_0105 [endoplasmic reticulum] + PAS_chr2-2_0105_sp [endoplasmic reticulum]. PAS_chr2-2_0105 Signal peptidase, no gene assigned.
- PAS_chr2-2_0105_sp [endoplasmic reticulum] => PAS_chr2-2_0105_sp [cytoplasm]. PAS_chr2-2_0105_export sp to cytosol, no gene assigned.
- 8 Ubiquitin_for_Transfer [cytoplasm] + PAS_chr2-2_0105_OG_M1_misf_G5 [endoplasmic reticulum] => 8 Ubiquitin [cytoplasm] + PAS_chr2-2_0105_OG_M1_misf_G6 [cytoplasm]. PAS_chr2-2_0105_OG_M1_Survaliancecplx formation of misfoled protein_Yos9p_Hrd1p_Hrd3p, no gene assigned.
- PAS_chr2-2_0105_OG_M1_misf_G6 [cytoplasm] => D-Mannose [endoplasmic reticulum] + PAS_chr2-2_0105_misfolding [cytoplasm]. PAS chr2-2 0105 OG M1 ERAD sec Dsk2p Rad23p Png1p Uba1p complex, no gene assigned.
- PAS_chr2-2_0105_OG_M1_COP_coated [endoplasmic reticulum] => PAS_chr2-2_0105_OG_M1_COP_coated [cytoplasm]. PAS_chr2-2_0105_OG_M1_COPII_common_ERGLA_Sec12p_Sar1p_Sec23p_Sec24p_Erv29p COPII formation, no gene assigned.
- H2O [cytoplasm] + GTP [cytoplasm] + PAS_chr2-2_0105_OG_M1_COP_coated [cytoplasm] => H+ [cytoplasm] + Phosphate [cytoplasm] + GDP [cytoplasm] + PAS_chr2-2_0105_OG_M1 [Golgi]. PAS_chr2-2_0105_OG_M1_COPII_common_ERGLA_Ypt1p_Uso1p_Bet3p_Bet5p_Trs20p_Trs23p_Trs31p_Trs33p COPII fusion, no gene assigned.
- 8 H2O [cytoplasm] + 8 ATP [cytoplasm] + PAS_chr2-2_0107_translocate_3 [cytoplasm] => 8 H+ [cytoplasm] + 8 Phosphate [cytoplasm] + 8 ADP [cytoplasm] + PAS_chr2-2_0107 [endoplasmic reticulum]. PAS_chr2-2_0107_Post_translation_PSTA_sec_BIP_NEFS_complex, no gene assigned.
- H2O [cytoplasm] + PAS_chr2-2_0107_translocate_3 [cytoplasm] => PAS_chr2-2_0107 [endoplasmic reticulum] + PAS_chr2-2_0107_sp [endoplasmic reticulum]. PAS_chr2-2_0107_Signal peptidase, no gene assigned.
- PAS_chr2-2_0107_sp [endoplasmic reticulum] => PAS_chr2-2_0107_sp [cytoplasm]. PAS_chr2-2_0107_export sp to cytosol, no gene assigned.
- 8 Ubiquitin_for_Transfer [cytoplasm] + PAS_chr2-2_0107_M9_misf_G5 [endoplasmic reticulum] => 8 Ubiquitin [cytoplasm] + PAS_chr2-2_0107_M9_misf_G6 [cytoplasm]. PAS_chr2-2_0107_M9_Survaliancecplx formation of misfoled protein_Yos9p_Hrd1p_Hrd3p, no gene assigned.
- PAS_chr2-2_0107_M9_misf_G6 [cytoplasm] => 2 N-Acetyl-D-glucosamine 1-phosphate [cytoplasm] + 7 D-Mannose [endoplasmic reticulum] + PAS_chr2-2_0107_misfolding [cytoplasm]. PAS chr2-2 0107 M9 ERAD sec Dsk2p Rad23p Png1p Uba1p complex, no gene assigned.
- PAS_chr2-2_0107_M8_COP_coated [endoplasmic reticulum] => PAS_chr2-2_0107_M8_COP_coated [cytoplasm]. PAS_chr2-2_0107_M8_COPII_common_ERGLA_Sec12p_Sar1p_Sec23p_Sec24p_Erv29p COPII formation, no gene assigned.
- H2O [cytoplasm] + GTP [cytoplasm] + PAS_chr2-2_0107_M8_COP_coated [cytoplasm] => H+ [cytoplasm] + Phosphate [cytoplasm] + GDP [cytoplasm] + PAS_chr2-2_0107_M8 [Golgi]. PAS_chr2-2_0107_M8_COPII_common_ERGLA_Ypt1p_Uso1p_Bet3p_Bet5p_Trs20p_Trs23p_Trs31p_Trs33p COPII fusion, no gene assigned.
- H2O [cytoplasm] + GTP [cytoplasm] + PAS_chr2-2_0107_M8_GNG_G4_mature [Golgi] => H+ [cytoplasm] + Phosphate [cytoplasm] + GDP [cytoplasm] + PAS_chr2-2_0107_M8_GNG_G4_mature [cell envelope]. PAS chr2-2 0107 M8 GNG G4 mature HDSVI Arf1p Pep12p Swa2p Chc1p Clc1p Apl4p Apl2p Apm1p Aps1p, no gene assigned.
- H2O [cytoplasm] + GTP [cytoplasm] + PAS_chr2-2_0107_M8_GNG_G4_mature [cell envelope] => H+ [cytoplasm] + Phosphate [cytoplasm] + GDP [cytoplasm] + PAS_chr2-2_0107_folding [extracellular]. PAS chr2-2 0107 M8 GNG G4 mature HDSVII Vps1p Chc1p Clc1p, no gene assigned.
- PAS_chr2-2_0107_folding [extracellular] => FACOAE140_no_1_fwd_complex [cytoplasm]. FACOAE140_no_1_fwd_complex_formation, no gene assigned.
- PAS_chr2-2_0107_folding [extracellular] => FACOAE160_no_1_fwd_complex [cytoplasm]. FACOAE160_no_1_fwd_complex_formation, no gene assigned.
- PAS_chr2-2_0107_folding [extracellular] => FACOAE180_no_1_fwd_complex [cytoplasm]. FACOAE180_no_1_fwd_complex_formation, no gene assigned.
- PAS_chr2-2_0111_peptide [cytoplasm] => PAS_chr2-2_0111_peptide [mitochondrion]. Importing PAS_chr2-2_0111 into m, no gene assigned.
- PAS_chr2-2_0111_subunit [mitochondrion] => PAS_chr2-2_0111_subunit [cytoplasm]. export PAS_chr2-2_0111 subunit from m, no gene assigned.
- PAS_chr2-2_0111_subunit [mitochondrion] => PAS_chr2-2_0111_subunit [cytoplasm]. export PAS_chr2-2_0111 subunit from m, no gene assigned.
- PAS_chr2-2_0119_peptide [cytoplasm] => PAS_chr2-2_0119_peptide [mitochondrion]. Importing PAS_chr2-2_0119 into m, no gene assigned.
- PAS_chr2-2_0119_subunit [mitochondrion] => PAS_chr2-2_0119_subunit [cytoplasm]. export PAS_chr2-2_0119 subunit from m, no gene assigned.
- PAS_chr2-2_0119_subunit [mitochondrion] => PAS_chr2-2_0119_subunit [cytoplasm]. export PAS_chr2-2_0119 subunit from m, no gene assigned.
- 10 H2O [cytoplasm] + 10 ATP [cytoplasm] + PAS_chr2-2_0125_translocate_3 [cytoplasm] => 10 H+ [cytoplasm] + 10 Phosphate [cytoplasm] + 10 ADP [cytoplasm] + PAS_chr2-2_0125 [endoplasmic reticulum]. PAS_chr2-2_0125_Post_translation_PSTA_sec_BIP_NEFS_complex, no gene assigned.
- H2O [cytoplasm] + PAS_chr2-2_0125_translocate_3 [cytoplasm] => PAS_chr2-2_0125 [endoplasmic reticulum] + PAS_chr2-2_0125_sp [endoplasmic reticulum]. PAS_chr2-2_0125_Signal peptidase, no gene assigned.
- PAS_chr2-2_0125_sp [endoplasmic reticulum] => PAS_chr2-2_0125_sp [cytoplasm]. PAS_chr2-2_0125_export sp to cytosol, no gene assigned.
- 8 Ubiquitin_for_Transfer [cytoplasm] + PAS_chr2-2_0125_OG_M1_misf_G5 [endoplasmic reticulum] => 8 Ubiquitin [cytoplasm] + PAS_chr2-2_0125_OG_M1_misf_G6 [cytoplasm]. PAS_chr2-2_0125_OG_M1_Survaliancecplx formation of misfoled protein_Yos9p_Hrd1p_Hrd3p, no gene assigned.
- PAS_chr2-2_0125_OG_M1_misf_G6 [cytoplasm] => D-Mannose [endoplasmic reticulum] + PAS_chr2-2_0125_misfolding [cytoplasm]. PAS chr2-2 0125 OG M1 ERAD sec Dsk2p Rad23p Png1p Uba1p complex, no gene assigned.
- PAS_chr2-2_0125_OG_M1_COP_coated [endoplasmic reticulum] => PAS_chr2-2_0125_OG_M1_COP_coated [cytoplasm]. PAS_chr2-2_0125_OG_M1_COPII_common_ERGLA_Sec12p_Sar1p_Sec23p_Sec24p_Erv29p COPII formation, no gene assigned.
- H2O [cytoplasm] + GTP [cytoplasm] + PAS_chr2-2_0125_OG_M1_COP_coated [cytoplasm] => H+ [cytoplasm] + Phosphate [cytoplasm] + GDP [cytoplasm] + PAS_chr2-2_0125_OG_M1 [Golgi]. PAS_chr2-2_0125_OG_M1_COPII_common_ERGLA_Ypt1p_Uso1p_bug1p_Bet3p_Bet5p_Trs20p_Trs23p_Trs31p_Trs33p COPII fusion, no gene assigned.
- PAS_chr2-2_0125_OG_M1_GOG_G1_mature [Golgi] => PAS_chr2-2_0125_folding [Golgi membrane]. PAS chr2-2 0125 OG M1 GOG G1 mature transportFromGolgiToOthercompartment, no gene assigned.
- PAS_chr2-2_0125_folding [Golgi membrane] => BMTer_no_7_fwd_complex [cytoplasm]. BMTer_no_7_fwd_complex_formation, no gene assigned.
- PAS_chr2-2_0125_folding [Golgi membrane] => H6MTer_no_7_fwd_complex [cytoplasm]. H6MTer_no_7_fwd_complex_formation, no gene assigned.
- PAS_chr2-2_0125_folding [Golgi membrane] => H6MTer_no_7_rvs_complex [cytoplasm]. H6MTer_no_7_rvs_complex_formation, no gene assigned.
- PAS_chr2-2_0125_folding [Golgi membrane] => H6MTg_no_1_fwd_complex [cytoplasm]. H6MTg_no_1_fwd_complex_formation, no gene assigned.
- PAS_chr2-2_0125_folding [Golgi membrane] => H6MTg_no_1_rvs_complex [cytoplasm]. H6MTg_no_1_rvs_complex_formation, no gene assigned.
- PAS_chr3_0620_folding [endoplasmic reticulum membrane] + PAS_chr2-2_0125_folding [Golgi membrane] + PAS_chr4_0103_folding [endoplasmic reticulum membrane] + PAS_chr3_0515_folding [endoplasmic reticulum membrane] + PAS_chr2-2_0185_folding [endoplasmic reticulum membrane] => sec_MPoLII_complex [Golgi membrane]. sec_MPoLII_complex_formation, no gene assigned.
- PAS_chr2-2_0127_peptide [cytoplasm] => PAS_chr2-2_0127_peptide [mitochondrion]. Importing PAS_chr2-2_0127 into m, no gene assigned.
- PAS_chr2-2_0127_subunit [mitochondrion] => PAS_chr2-2_0127_subunit [cytoplasm]. export PAS_chr2-2_0127 subunit from m, no gene assigned.
- PAS_chr2-2_0127_subunit [mitochondrion] => PAS_chr2-2_0127_subunit [cytoplasm]. export PAS_chr2-2_0127 subunit from m, no gene assigned.
- PAS_chr2-2_0131_peptide [cytoplasm] => PAS_chr2-2_0131_peptide [peroxisome]. Importing PAS_chr2-2_0131 into p, no gene assigned.
- PAS_chr2-2_0131_subunit [peroxisome] => PAS_chr2-2_0131_subunit [cytoplasm]. export PAS_chr2-2_0131 subunit from p, no gene assigned.
- PAS_chr2-2_0131_subunit [peroxisome] => PAS_chr2-2_0131_subunit [cytoplasm]. export PAS_chr2-2_0131 subunit from p, no gene assigned.
- PAS_chr2-2_0149_peptide [cytoplasm] => PAS_chr2-2_0149_peptide [nucleus]. Importing PAS_chr2-2_0149 into n, no gene assigned.
- PAS_chr2-2_0149_subunit [nucleus] => PAS_chr2-2_0149_subunit [cytoplasm]. export PAS_chr2-2_0149 subunit from n, no gene assigned.
- PAS_chr2-2_0149_subunit [nucleus] => PAS_chr2-2_0149_subunit [cytoplasm]. export PAS_chr2-2_0149 subunit from n, no gene assigned.
- 12 H2O [cytoplasm] + 12 ATP [cytoplasm] + PAS_chr2-2_0160_translocate_3 [cytoplasm] => 12 H+ [cytoplasm] + 12 Phosphate [cytoplasm] + 12 ADP [cytoplasm] + PAS_chr2-2_0160 [endoplasmic reticulum]. PAS_chr2-2_0160_Post_translation_PSTA_sec_BIP_NEFS_complex, no gene assigned.
- H2O [cytoplasm] + PAS_chr2-2_0160_translocate_3 [cytoplasm] => PAS_chr2-2_0160 [endoplasmic reticulum] + PAS_chr2-2_0160_sp [endoplasmic reticulum]. PAS_chr2-2_0160_Signal peptidase, no gene assigned.
- PAS_chr2-2_0160_sp [endoplasmic reticulum] => PAS_chr2-2_0160_sp [cytoplasm]. PAS_chr2-2_0160_export sp to cytosol, no gene assigned.
- 8 Ubiquitin_for_Transfer [cytoplasm] + PAS_chr2-2_0160_GPI_G6_M9_misf_G5 [endoplasmic reticulum] => 8 Ubiquitin [cytoplasm] + PAS_chr2-2_0160_GPI_G6_M9_misf_G6 [cytoplasm]. PAS_chr2-2_0160_GPI_G6_M9_Survaliancecplx formation of misfoled protein_Yos9p_Hrd1p_Hrd3p, no gene assigned.
- PAS_chr2-2_0160_GPI_G6_M9_misf_G6 [cytoplasm] => 2 N-Acetyl-D-glucosamine 1-phosphate [cytoplasm] + 7 D-Mannose [endoplasmic reticulum] + PAS_chr2-2_0160_misfolding [cytoplasm]. PAS chr2-2 0160 GPI G6 M9 ERAD sec Dsk2p Rad23p Png1p Uba1p complex, no gene assigned.
- PAS_chr2-2_0160_GPI_G6_M8_GPI_G1_COP [endoplasmic reticulum] => PAS_chr2-2_0160_GPI_G6_M8_GPI_G2_COP [cytoplasm]. PAS_chr2-2_0160_GPI_G6_M8_COPII_GPI_ERGLB_Sec13p_Sec31p_Sec16p_Sed4p_Sec5p_Sec17p COPII formation, no gene assigned.
- H2O [cytoplasm] + GTP [cytoplasm] + PAS_chr2-2_0160_GPI_G6_M8_GPI_G2_COP [cytoplasm] => H+ [cytoplasm] + Phosphate [cytoplasm] + GDP [cytoplasm] + PAS_chr2-2_0160_GPI_G6_M8 [Golgi]. PAS_chr2-2_0160_GPI_G6_M8_COPII_GPI_ERGLB_Ypt1p_Uso1p_Bet3p_Bet5p_Trs20p_Trs23p_Trs31p_Trs33p_complex COPII fusion, no gene assigned.
- 4 H2O [cytoplasm] + 4 GTP [cytoplasm] + PAS_chr2-2_0160_GPI_G6_M8_GNG_G4_mature [Golgi] => 4 H+ [cytoplasm] + 4 Phosphate [cytoplasm] + 4 GDP [cytoplasm] + PAS_chr2-2_0160_folding [vacuolar membrane]. PAS_chr2-2_0160_GPI_G6_M8_GNG_G4_mature_Direct vacuol transit pathway_Apl6p_Aps3p_Apm3p_Apl5p_Vam3p_Clc1p_Chc1p_Arf1p_Swa2p_Vps1p, no gene assigned.
- PAS_chr2-2_0160_folding [vacuolar membrane] => GLUt7_no_1_fwd_complex [cytoplasm]. GLUt7_no_1_fwd_complex_formation, no gene assigned.
- PAS_chr2-2_0160_folding [vacuolar membrane] => ASPt7_no_1_fwd_complex [cytoplasm]. ASPt7_no_1_fwd_complex_formation, no gene assigned.
- PAS_chr2-2_0160_folding [vacuolar membrane] => GLNt7_no_4_fwd_complex [cytoplasm]. GLNt7_no_4_fwd_complex_formation, no gene assigned.
- PAS_chr2-2_0165_peptide [cytoplasm] => PAS_chr2-2_0165_peptide [mitochondrion]. Importing PAS_chr2-2_0165 into m, no gene assigned.
- PAS_chr2-2_0165_subunit [mitochondrion] => PAS_chr2-2_0165_subunit [cytoplasm]. export PAS_chr2-2_0165 subunit from m, no gene assigned.
- PAS_chr2-2_0165_subunit [mitochondrion] => PAS_chr2-2_0165_subunit [cytoplasm]. export PAS_chr2-2_0165 subunit from m, no gene assigned.
- PAS_chr2-2_0168_peptide [cytoplasm] => PAS_chr2-2_0168_peptide [mitochondrion]. Importing PAS_chr2-2_0168 into m, no gene assigned.
- PAS_chr2-2_0168_subunit [mitochondrion] => PAS_chr2-2_0168_subunit [cytoplasm]. export PAS_chr2-2_0168 subunit from m, no gene assigned.
- PAS_chr2-2_0168_subunit [mitochondrion] => PAS_chr2-2_0168_subunit [cytoplasm]. export PAS_chr2-2_0168 subunit from m, no gene assigned.
- 2 H2O [cytoplasm] + 2 ATP [cytoplasm] + PAS_chr2-2_0169_translocate_3 [cytoplasm] => 2 H+ [cytoplasm] + 2 Phosphate [cytoplasm] + 2 ADP [cytoplasm] + PAS_chr2-2_0169 [endoplasmic reticulum]. PAS_chr2-2_0169_Post_translation_PSTA_sec_BIP_NEFS_complex, no gene assigned.
- H2O [cytoplasm] + PAS_chr2-2_0169_translocate_3 [cytoplasm] => PAS_chr2-2_0169 [endoplasmic reticulum] + PAS_chr2-2_0169_sp [endoplasmic reticulum]. PAS_chr2-2_0169_Signal peptidase, no gene assigned.
- PAS_chr2-2_0169_sp [endoplasmic reticulum] => PAS_chr2-2_0169_sp [cytoplasm]. PAS_chr2-2_0169_export sp to cytosol, no gene assigned.
- 8 Ubiquitin_for_Transfer [cytoplasm] + PAS_chr2-2_0169_misf_G5 [endoplasmic reticulum] => 8 Ubiquitin [cytoplasm] + PAS_chr2-2_0169_misf_G6 [cytoplasm]. PAS_chr2-2_0169_Survaliancecplx formation of misfoled protein_Yos9p_Hrd1p_Hrd3p, no gene assigned.
- PAS_chr2-2_0169_COP_coated [endoplasmic reticulum] => PAS_chr2-2_0169_COP_coated [cytoplasm]. PAS_chr2-2_0169_COPII_common_ERGLA_Sec12p_Sar1p_Sec23p_Sec24p_Erv29p COPII formation, no gene assigned.
- H2O [cytoplasm] + GTP [cytoplasm] + PAS_chr2-2_0169_COP_coated [cytoplasm] => H+ [cytoplasm] + Phosphate [cytoplasm] + GDP [cytoplasm] + PAS_chr2-2_0169 [Golgi]. PAS_chr2-2_0169_COPII_common_ERGLA_Ypt1p_Uso1p_bug1p_Bet3p_Bet5p_Trs20p_Trs23p_Trs31p_Trs33p COPII fusion, no gene assigned.
- PAS_chr2-2_0169_mature [Golgi] => PAS_chr2-2_0169_folding [mitochondrion]. PAS chr2-2 0169 mature transportFromGolgiToOthercompartment, no gene assigned.
- 9 H2O [cytoplasm] + 9 ATP [cytoplasm] + PAS_chr2-2_0193_translocate_3 [cytoplasm] => 9 H+ [cytoplasm] + 9 Phosphate [cytoplasm] + 9 ADP [cytoplasm] + PAS_chr2-2_0193 [endoplasmic reticulum]. PAS_chr2-2_0193_Post_translation_PSTA_sec_BIP_NEFS_complex, no gene assigned.
- H2O [cytoplasm] + PAS_chr2-2_0193_translocate_3 [cytoplasm] => PAS_chr2-2_0193 [endoplasmic reticulum] + PAS_chr2-2_0193_sp [endoplasmic reticulum]. PAS_chr2-2_0193_Signal peptidase, no gene assigned.
- PAS_chr2-2_0193_sp [endoplasmic reticulum] => PAS_chr2-2_0193_sp [cytoplasm]. PAS_chr2-2_0193_export sp to cytosol, no gene assigned.
- 8 Ubiquitin_for_Transfer [cytoplasm] + PAS_chr2-2_0193_M9_misf_G5 [endoplasmic reticulum] => 8 Ubiquitin [cytoplasm] + PAS_chr2-2_0193_M9_misf_G6 [cytoplasm]. PAS chr2-2 0193 M9 ERADM sec Sbh1p Sss1p Ssh1p Cdc48p Ubx2p Ufd1p Npl4p complex, no gene assigned.
- PAS_chr2-2_0193_M9_misf_G6 [cytoplasm] => 4 N-Acetyl-D-glucosamine 1-phosphate [cytoplasm] + 14 D-Mannose [endoplasmic reticulum] + PAS_chr2-2_0193_misfolding [cytoplasm]. PAS chr2-2 0193 M9 ERAD sec Dsk2p Rad23p Png1p Uba1p complex, no gene assigned.
- PAS_chr2-2_0193_M8_COP_coated [endoplasmic reticulum] => PAS_chr2-2_0193_M8_COP_coated [cytoplasm]. PAS_chr2-2_0193_M8_COPII_common_ERGLA_Sec12p_Sar1p_Sec23p_Sec24p_Erv29p COPII formation, no gene assigned.
- H2O [cytoplasm] + GTP [cytoplasm] + PAS_chr2-2_0193_M8_COP_coated [cytoplasm] => H+ [cytoplasm] + Phosphate [cytoplasm] + GDP [cytoplasm] + PAS_chr2-2_0193_M8 [Golgi]. PAS_chr2-2_0193_M8_COPII_common_ERGLA_Ypt1p_Uso1p_bug1p_Bet3p_Bet5p_Trs20p_Trs23p_Trs31p_Trs33p COPII fusion, no gene assigned.
- 2 H2O [cytoplasm] + 2 GTP [cytoplasm] + PAS_chr2-2_0193_M8_GNG_G4_mature [Golgi] => 2 H+ [cytoplasm] + 2 Phosphate [cytoplasm] + 2 GDP [cytoplasm] + PAS_chr2-2_0193_M8_GNG_G4_mature_COPI_G1 [cytoplasm]. PAS chr2-2 0193 M8 GNG G4 mature GLER COPI formation Arf1p Gea2p Rer1p Erd2p Cop1p Sec26p Sec27p Sec21p Ret2p Sec28p Ret3p, no gene assigned.
- PAS_chr2-2_0193_M8_GNG_G4_mature_COPI_G1 [cytoplasm] => PAS_chr2-2_0193_mature [endoplasmic reticulum]. PAS chr2-2 0193 M8 GNG G4 mature GLER COPI uncoating and fission Rer1p Ret2p Cop1p Sec27p Sec21p Bet1p, no gene assigned.
- PAS_chr2-2_0193_mature [endoplasmic reticulum] => PAS_chr2-2_0193_folding [endoplasmic reticulum membrane]. PAS_chr2-2_0193_M8_GNG_G4_mature_GLER3_final demand, no gene assigned.
- PAS_chr2-2_0193_folding [endoplasmic reticulum membrane] => CERS116_no_1_fwd_complex [cytoplasm]. CERS116_no_1_fwd_complex_formation, no gene assigned.
- PAS_chr2-2_0193_folding [endoplasmic reticulum membrane] => CERS118_no_1_fwd_complex [cytoplasm]. CERS118_no_1_fwd_complex_formation, no gene assigned.
- PAS_chr2-2_0193_folding [endoplasmic reticulum membrane] => CERS124_no_2_fwd_complex [cytoplasm]. CERS124_no_2_fwd_complex_formation, no gene assigned.
- PAS_chr2-2_0193_folding [endoplasmic reticulum membrane] => CERS126_no_2_fwd_complex [cytoplasm]. CERS126_no_2_fwd_complex_formation, no gene assigned.
- PAS_chr2-2_0193_folding [endoplasmic reticulum membrane] => CERS224_no_2_fwd_complex [cytoplasm]. CERS224_no_2_fwd_complex_formation, no gene assigned.
- PAS_chr2-2_0193_folding [endoplasmic reticulum membrane] => CERS226_no_2_fwd_complex [cytoplasm]. CERS226_no_2_fwd_complex_formation, no gene assigned.
- 13 H2O [cytoplasm] + 13 ATP [cytoplasm] + PAS_chr2-2_0201_translocate_3 [cytoplasm] => 13 H+ [cytoplasm] + 13 Phosphate [cytoplasm] + 13 ADP [cytoplasm] + PAS_chr2-2_0201 [endoplasmic reticulum]. PAS_chr2-2_0201_Post_translation_PSTA_sec_BIP_NEFS_complex, no gene assigned.
- H2O [cytoplasm] + PAS_chr2-2_0201_translocate_3 [cytoplasm] => PAS_chr2-2_0201 [endoplasmic reticulum] + PAS_chr2-2_0201_sp [endoplasmic reticulum]. PAS_chr2-2_0201_Signal peptidase, no gene assigned.
- PAS_chr2-2_0201_sp [endoplasmic reticulum] => PAS_chr2-2_0201_sp [cytoplasm]. PAS_chr2-2_0201_export sp to cytosol, no gene assigned.
- 8 Ubiquitin_for_Transfer [cytoplasm] + PAS_chr2-2_0201_M9_misf_G5 [endoplasmic reticulum] => 8 Ubiquitin [cytoplasm] + PAS_chr2-2_0201_M9_misf_G6 [cytoplasm]. PAS_chr2-2_0201_M9_Survaliancecplx formation of misfoled protein_Yos9p_Hrd1p_Hrd3p, no gene assigned.
- PAS_chr2-2_0201_M9_misf_G6 [cytoplasm] => 4 N-Acetyl-D-glucosamine 1-phosphate [cytoplasm] + 14 D-Mannose [endoplasmic reticulum] + PAS_chr2-2_0201_misfolding [cytoplasm]. PAS chr2-2 0201 M9 ERAD sec Dsk2p Rad23p Png1p Uba1p complex, no gene assigned.
- PAS_chr2-2_0201_M8_COP_coated [endoplasmic reticulum] => PAS_chr2-2_0201_M8_COP_coated [cytoplasm]. PAS_chr2-2_0201_M8_COPII_common_ERGLA_Sec12p_Sar1p_Sec23p_Sec24p_Erv29p COPII formation, no gene assigned.
- H2O [cytoplasm] + GTP [cytoplasm] + PAS_chr2-2_0201_M8_COP_coated [cytoplasm] => H+ [cytoplasm] + Phosphate [cytoplasm] + GDP [cytoplasm] + PAS_chr2-2_0201_M8 [Golgi]. PAS_chr2-2_0201_M8_COPII_common_ERGLA_Ypt1p_Uso1p_bug1p_Bet3p_Bet5p_Trs20p_Trs23p_Trs31p_Trs33p COPII fusion, no gene assigned.
- PAS_chr2-2_0201_M8_GNG_G4_mature [Golgi] => PAS_chr2-2_0201_folding [Golgi membrane]. PAS chr2-2 0201 M8 GNG G4 mature transportFromGolgiToOthercompartment, no gene assigned.
- PAS_chr2-2_0201_folding [Golgi membrane] => G13MTg_no_2_fwd_complex [cytoplasm]. G13MTg_no_2_fwd_complex_formation, no gene assigned.
- PAS_chr2-2_0201_folding [Golgi membrane] => G16MTg_no_2_fwd_complex [cytoplasm]. G16MTg_no_2_fwd_complex_formation, no gene assigned.
- PAS_chr2-2_0201_folding [Golgi membrane] => G12MT1g_no_2_fwd_complex [cytoplasm]. G12MT1g_no_2_fwd_complex_formation, no gene assigned.

Subsystem: Transport